A KEGG organism pathway
Organism: Pseudomonas viciae (Prokaryotes > Bacteria > other Gammaproteobacteria > Pseudomonas) (part 7 of 11)
Genes are placed on KEGG's reference pathway by orthology. The organism may not use every step.

Further reactions
- D-Glyceraldehyde 3-phosphate <=> 3-Phospho-D-glycerate. D-Glyceraldehyde 3-phosphate + NADP+ + H2O <=> 3-Phospho-D-glycerate + NADPH + H+ (R01058, EC 1.2.1.9). Catalysed by glyceraldehyde-3-phosphate dehydrogenase (NADP+): EPZ47_15740.
- Thiamin monophosphate <=> Thiamine. Thiamin monophosphate + H2O <=> Thiamine + Orthophosphate (R02135, EC 3.1.3.100). Catalysed by ribosome biogenesis GTPase / thiamine phosphate phosphatase: rsgA (EPZ47_02660).
- 2-trans,6-trans-Farnesal <=> Farnesoic acid. 2-trans,6-trans-Farnesal + NAD+ + H2O <=> Farnesoic acid + NADH + H+ (R08146, EC 1.2.1.3). Catalysed by aldehyde dehydrogenase (NAD+): EPZ47_11505, EPZ47_17895, EPZ47_18565.
- L-Threonine <=> 2-Oxobutanoate. L-Threonine <=> 2-Oxobutanoate + Ammonia (R00996, EC 4.3.1.19). Catalysed by threonine dehydratase: ilvA, EPZ47_17100.
- 7,8-Dihydroneopterin 3'-triphosphate <=> 6-Pyruvoyltetrahydropterin. 7,8-Dihydroneopterin 3'-triphosphate <=> 6-Pyruvoyltetrahydropterin + Triphosphate (R04286, EC 4.2.3.12). Catalysed by 6-pyruvoyltetrahydropterin/6-carboxytetrahydropterin synthase: queD.
- Ammonia <=> L-Glutamine. ATP + L-Glutamate + Ammonia <=> ADP + Orthophosphate + L-Glutamine (R00253, EC 6.3.1.2). Catalysed by glutamine synthetase: glnA (EPZ47_01685), EPZ47_07400, EPZ47_10085, glnT (EPZ47_11990), EPZ47_22760, EPZ47_28330, EPZ47_28340.
- Very-long-chain acyl-CoA <=> Very-long-chain alpha-carboxyacyl-CoA. ATP + Very-long-chain acyl-CoA + HCO3- <=> ADP + Orthophosphate + Very-long-chain alpha-carboxyacyl-CoA (R13256, EC 6.4.1.-). Catalysed by acetyl-CoA/propionyl-CoA/long-chain acyl-CoA carboxylase, biotin carboxylase, biotin carboxyl carrier protein: EPZ47_25845.
- L-Aspartate 4-semialdehyde <=> L-2,4-Diaminobutanoate. L-Glutamate + L-Aspartate 4-semialdehyde <=> 2-Oxoglutarate + L-2,4-Diaminobutanoate (R06977, EC 2.6.1.76). Catalysed by diaminobutyrate-2-oxoglutarate transaminase: EPZ47_09075, EPZ47_16255, EPZ47_17665.
- Propanoyl-CoA <=> Propenoyl-CoA. Electron-transferring flavoprotein + Propanoyl-CoA <=> Reduced electron-transferring flavoprotein + Propenoyl-CoA (R04432, EC 1.3.8.1). Catalysed by butyryl-CoA dehydrogenase: EPZ47_14490.
- 3-Oxopropanoate <=> Acetyl-CoA. 3-Oxopropanoate + CoA + NAD+ <=> Acetyl-CoA + CO2 + NADH + H+ (R00705, EC 1.2.1.18, 1.2.1.27). Catalysed by malonate-semialdehyde dehydrogenase (acetylating) / methylmalonate-semialdehyde dehydrogenase: EPZ47_03450, EPZ47_03520, EPZ47_12235.
- 3-Oxopropanoate <=> Acetyl-CoA. 3-Oxopropanoate + CoA + NADP+ <=> Acetyl-CoA + CO2 + NADPH + H+ (R00706, EC 1.2.1.18). Catalysed by malonate-semialdehyde dehydrogenase (acetylating) / methylmalonate-semialdehyde dehydrogenase: EPZ47_03450, EPZ47_03520, EPZ47_12235.
- O-Phospho-L-homoserine <=> L-Threonine. O-Phospho-L-homoserine + H2O <=> L-Threonine + Orthophosphate (R01466, EC 4.2.3.1). Catalysed by threonine synthase: EPZ47_05440, EPZ47_26295.
- Reduced FMN <=> FMN. Reduced FMN + NAD+ <=> FMN + NADH + H+ (R05705, EC 1.5.1.36). Catalysed by 4-hydroxyphenylacetate 3-hydroxylase, reductase component: EPZ47_13730.
- Acetoacetate <=> (R)-3-Hydroxybutanoate. (R)-3-Hydroxybutanoate + NAD+ <=> Acetoacetate + NADH + H+ (R01361, EC 1.1.1.30). Catalysed by 3-hydroxybutyrate dehydrogenase: EPZ47_10695.
- 1-Dephospho-KDO2-lipid A <=> 1-PEtN-KDO2-lipid A. Phosphatidylethanolamine + 1-Dephospho-KDO2-lipid A <=> Diacylglycerol + 1-PEtN-KDO2-lipid A (R12202, EC 2.7.8.43). Catalysed by lipid A ethanolaminephosphotransferase: EPZ47_07405.
- 3-Aminopropanal <=> beta-Alanine. 3-Aminopropanal + NAD+ + H2O <=> beta-Alanine + NADH + H+ (R00904, EC 1.2.1.3). Catalysed by aldehyde dehydrogenase (NAD+): EPZ47_11505, EPZ47_17895, EPZ47_18565.
- 8-Amino-7-(carboxyamino)nonanoate <=> Dethiobiotin. 8-Amino-7-(carboxyamino)nonanoate + ATP <=> Dethiobiotin + ADP + Orthophosphate (R12934, EC 6.3.3.3). Catalysed by dethiobiotin synthetase: bioD.
- CDP-4-dehydro-6-deoxy-D-glucose <=> CDP-4-dehydro-3,6-dideoxy-D-glucose. CDP-4-dehydro-3,6-dideoxy-D-glucose + NAD+ + H2O <=> CDP-4-dehydro-6-deoxy-D-glucose + NADH + H+ (R03391, EC 1.17.1.1). Catalysed by CDP-4-dehydro-6-deoxyglucose reductase, E3: EPZ47_28560.
- CDP-4-dehydro-6-deoxy-D-glucose <=> CDP-4-dehydro-3,6-dideoxy-D-glucose. CDP-4-dehydro-3,6-dideoxy-D-glucose + NADP+ + H2O <=> CDP-4-dehydro-6-deoxy-D-glucose + NADPH + H+ (R03392, EC 1.17.1.1). Catalysed by CDP-4-dehydro-6-deoxyglucose reductase, E3: EPZ47_28560.
- 1D-myo-Inositol 3-phosphate <=> myo-Inositol. 1D-myo-Inositol 3-phosphate + H2O <=> myo-Inositol + Orthophosphate (R01187, EC 3.1.3.25). Catalysed by myo-inositol-1(or 4)-monophosphatase: EPZ47_05185.
- L-Arginine <=> Agmatine. L-Arginine <=> Agmatine + CO2 (R00566, EC 4.1.1.19). Catalysed by arginine decarboxylase: speA (EPZ47_03240).
- (S)-Malate <=> Pyruvate + CO2. (S)-Malate + NADP+ <=> Pyruvate + CO2 + NADPH + H+ (R00216, EC 1.1.1.40). Catalysed by malate dehydrogenase (oxaloacetate-decarboxylating)(NADP+): EPZ47_02025.
- 2-Oxo-2,3-dihydrofuran-5-acetate <=> 3-Oxoadipate. 2-Oxo-2,3-dihydrofuran-5-acetate + H2O <=> 3-Oxoadipate (R02991, EC 3.1.1.24). Catalysed by 3-oxoadipate enol-lactonase: pcaD (EPZ47_06925), EPZ47_07625.
- sn-Glycerol 3-phosphate <=> 1-Acyl-sn-glycerol 3-phosphate. sn-Glycerol 3-phosphate + Acyl-CoA <=> 1-Acyl-sn-glycerol 3-phosphate + CoA (R00851, EC 2.3.1.15). Catalysed by glycerol-3-phosphate O-acyltransferase: plsB (EPZ47_05685).
- 1-Acyl-sn-glycerol 3-phosphate <=> Phosphatidate. Phosphatidate + CoA <=> 1-Acyl-sn-glycerol 3-phosphate + Acyl-CoA (R02241, EC 2.3.1.51). Catalysed by 1-acyl-sn-glycerol-3-phosphate acyltransferase: EPZ47_00040, EPZ47_20245.
- (S)-1-Pyrroline-5-carboxylate <=> L-Proline. L-Proline + NAD+ <=> (S)-1-Pyrroline-5-carboxylate + NADH + H+ (R01248, EC 1.5.1.2). Catalysed by pyrroline-5-carboxylate reductase: EPZ47_18490, EPZ47_28040.
- N6-Hydroxy-L-lysine <=> N6-Acetyl-N6-hydroxy-L-lysine. Acetyl-CoA + N6-Hydroxy-L-lysine <=> CoA + N6-Acetyl-N6-hydroxy-L-lysine (R03168, EC 2.3.1.102). Catalysed by acetyl CoA:N6-hydroxylysine acetyl transferase: EPZ47_09025.
- 3-(Methylthio)propanoyl-CoA <=> 3-(Methylthio)acryloyl-CoA. 3-(Methylthio)propanoyl-CoA + Acceptor <=> 3-(Methylthio)acryloyl-CoA + Reduced acceptor (R11130, EC 1.3.99.41). Catalysed by 3-(methylsulfanyl)propanoyl-CoA dehydrogenase: EPZ47_27260, EPZ47_27265, EPZ47_27275.
- Prephenate <=> 3-(4-Hydroxyphenyl)pyruvate. Prephenate + NAD+ <=> 3-(4-Hydroxyphenyl)pyruvate + CO2 + NADH + H+ (R01728, EC 1.3.1.12). Catalysed by cyclohexadieny/prephenate dehydrogenase / 3-phosphoshikimate 1-carboxyvinyltransferase: EPZ47_08400.
- Siroheme <=> 12,18-Didecarboxysiroheme. Siroheme <=> 12,18-Didecarboxysiroheme + 2 CO2 (R12000, EC 4.1.1.111). Catalysed by siroheme decarboxylase: EPZ47_12925, EPZ47_12930, EPZ47_12935, EPZ47_12940.
- L-Arogenate <=> L-Phenylalanine. L-Arogenate <=> L-Phenylalanine + H2O + CO2 (R00691, EC 4.2.1.51, 4.2.1.91). Catalysed by cyclohexadienyl dehydratase: EPZ47_13835; chorismate mutase / prephenate dehydratase: pheA.
- N,N'-Diacetyllegionaminate <=> CMP-N,N'-diacetyllegionaminate. CTP + N,N'-Diacetyllegionaminate <=> CMP-N,N'-diacetyllegionaminate + Diphosphate (R10182, EC 2.7.7.82). Catalysed by CMP-N,N'-diacetyllegionaminic acid synthase: EPZ47_08515.
- L-Ornithine <=> Putrescine. L-Ornithine <=> Putrescine + CO2 (R00670, EC 4.1.1.17). Catalysed by ornithine decarboxylase: EPZ47_04215.
- Nitrate <=> Nitrite. Nitrate + Hydroquinone <=> Nitrite + Quinone + H2O (R09497, EC 1.7.5.1). Catalysed by nitrate reductase / nitrite oxidoreductase, alpha subunit: EPZ47_13090; nitrate reductase / nitrite oxidoreductase, beta subunit: narH; nitrate reductase gamma subunit: narI.
- UDP-N-acetyl-alpha-D-glucosamine <=> UDP-N-acetyl-D-mannosamine (R00420, EC 5.1.3.14). Catalysed by UDP-N-acetylglucosamine 2-epimerase (non-hydrolysing): EPZ47_13815.
- Hexadecanoic acid <=> Palmitoyl-CoA. ATP + Hexadecanoic acid + CoA <=> AMP + Palmitoyl-CoA + Diphosphate (R01280, EC 6.2.1.3). Catalysed by long-chain-fatty-acid---CoA ligase: EPZ47_06720, EPZ47_06725, EPZ47_23445.
- Ubiquinone + NADH + H+ => Ubiquinol + NAD+. Ubiquinone + NADH + H+ + 4 H+ <=> Ubiquinol + NAD+ + 4 H+ (R11945, EC 7.1.1.2). Catalysed by NADH-quinone oxidoreductase subunit A: EPZ47_18220; NADH-quinone oxidoreductase subunit B: EPZ47_18225; NADH-quinone oxidoreductase subunit E: nuoE (EPZ47_18235); NADH-quinone oxidoreductase subunit F: nuoF (EPZ47_18240); NADH-quinone oxidoreductase subunit G: nuoG (EPZ47_18245); NADH-quinone oxidoreductase subunit H: nuoH (EPZ47_18250); NADH-quinone oxidoreductase subunit I: nuoI (EPZ47_18255); NADH-quinone oxidoreductase subunit J: EPZ47_18260; NADH-quinone oxidoreductase subunit K: nuoK (EPZ47_18265); NADH-quinone oxidoreductase subunit L: EPZ47_18270; NADH-quinone oxidoreductase subunit M: EPZ47_18275; NADH-quinone oxidoreductase subunit N: nuoN (EPZ47_18280); NADH-quinone oxidoreductase subunit C/D: EPZ47_18230.
- D-Ribose 5-phosphate <=> 5-Phospho-alpha-D-ribose 1-diphosphate. ATP + D-Ribose 5-phosphate <=> AMP + 5-Phospho-alpha-D-ribose 1-diphosphate (R01049, EC 2.7.6.1). Catalysed by ribose-phosphate pyrophosphokinase: EPZ47_14895, EPZ47_24875.
- Thiosulfate <=> Sulfate. Thiosulfate + 5 H2O + 8 Ferricytochrome c <=> 2 Sulfate + 8 Ferrocytochrome c + 10 H+ (R10151). Catalysed by sulfur-oxidizing protein SoxY: EPZ47_14155.
- 2-Oxoadipate <=> Glutaryl-CoA. 2-Oxoadipate + CoA + NAD+ <=> Glutaryl-CoA + CO2 + NADH + H+ (R01933, EC 1.2.1.-). Catalysed by dihydrolipoyl dehydrogenase: lpdA; 2-oxoglutarate dehydrogenase E2 component (dihydrolipoamide succinyltransferase): odhB.
- 3-Dehydroshikimate <=> 3,4-Dihydroxybenzoate. 3-Dehydroshikimate <=> 3,4-Dihydroxybenzoate + H2O (R01627, EC 4.2.1.118). Catalysed by 3-dehydroshikimate dehydratase: EPZ47_25775.
- Malonyl-[acyl-carrier protein] + Hexadecanoyl-[acp] <=> 3-Oxostearoyl-[acp]. Hexadecanoyl-[acp] + Malonyl-[acyl-carrier protein] <=> 3-Oxostearoyl-[acp] + Acyl-carrier protein + CO2 (R07762, EC 2.3.1.179, 2.3.1.41). Catalysed by 3-oxoacyl-[acyl-carrier-protein] synthase I: EPZ47_02205, EPZ47_14950, EPZ47_20905; 3-oxoacyl-[acyl-carrier-protein] synthase II: EPZ47_02190, fabF.
- 3-Oxostearoyl-[acp] <=> (3R)-3-Hydroxyoctadecanoyl-[acyl-carrier protein]. 3-Oxostearoyl-[acp] + NADPH + H+ <=> (3R)-3-Hydroxyoctadecanoyl-[acyl-carrier protein] + NADP+ (R07763, EC 1.1.1.100). Catalysed by 3-oxoacyl-[acyl-carrier protein] reductase: EPZ47_01225, fabG, EPZ47_03290, EPZ47_11065, EPZ47_11070, EPZ47_13695, EPZ47_15015, EPZ47_20115, EPZ47_23150.
- (3R)-3-Hydroxyoctadecanoyl-[acyl-carrier protein] <=> (2E)-Octadecenoyl-[acp]. (3R)-3-Hydroxyoctadecanoyl-[acyl-carrier protein] <=> (2E)-Octadecenoyl-[acp] + H2O (R07764, EC 2.3.1.-, 4.2.1.-). Catalysed by 3-hydroxyacyl-[acyl-carrier-protein] dehydratase: fabZ.
- (2E)-Octadecenoyl-[acp] <=> Octadecanoyl-[acyl-carrier protein]. (2E)-Octadecenoyl-[acp] + NADH + H+ <=> Octadecanoyl-[acyl-carrier protein] + NAD+ (R07765, EC 1.3.1.9). Catalysed by enoyl-[acyl-carrier protein] reductase I: EPZ47_12555.
- Retinol <=> Retinal. Retinol + NAD+ <=> Retinal + NADH + H+ (R02124, EC 1.1.1.1). Catalysed by alcohol dehydrogenase: EPZ47_18655; S-(hydroxymethyl)glutathione dehydrogenase / alcohol dehydrogenase: EPZ47_05880, EPZ47_18465; alcohol dehydrogenase, propanol-preferring: EPZ47_16885.
- CoA <=> Acyl-carrier protein. CoA + Apo-[acyl-carrier protein] <=> Adenosine 3',5'-bisphosphate + Acyl-carrier protein (R01625, EC 2.7.8.7). Catalysed by enterobactin synthetase component D / holo-[acyl-carrier protein] synthase: EPZ47_22670.
- Acyl-carrier protein <=> Pantetheine 4'-phosphate. Acyl-carrier protein + H2O <=> Pantetheine 4'-phosphate + Apo-[acyl-carrier protein] (R01623, EC 3.1.4.14). Catalysed by acyl carrier protein phosphodiesterase: EPZ47_06995.
- Pantetheine 4'-phosphate <=> Dephospho-CoA. Dephospho-CoA + H2O <=> Pantetheine 4'-phosphate + AMP (R03036, EC 3.6.1.9). Catalysed by nucleoside triphosphate diphosphatase: EPZ47_22555.
- Acetoacetyl-CoA <=> Acetoacetate. Succinyl-CoA + Acetoacetate <=> Succinate + Acetoacetyl-CoA (R00410, EC 2.8.3.5). Catalysed by 3-oxoacid CoA-transferase subunit A: EPZ47_10355; 3-oxoacid CoA-transferase subunit B: EPZ47_10350.
- Acetoacetyl-CoA <=> Acetoacetate. ATP + Acetoacetate + CoA <=> AMP + Diphosphate + Acetoacetyl-CoA (R01357, EC 6.2.1.16). Catalysed by acetoacetyl-CoA synthetase: EPZ47_10690.
- Acetoacetyl-CoA <=> (S)-3-Hydroxybutanoyl-CoA. (S)-3-Hydroxybutanoyl-CoA + NADP+ <=> Acetoacetyl-CoA + NADPH + H+ (R01976, EC 1.1.1.157). Catalysed by 3-hydroxybutyryl-CoA dehydrogenase: EPZ47_10805.
- (S)-3-Hydroxybutanoyl-CoA <=> (R)-3-Hydroxybutanoyl-CoA (R03276, EC 5.1.2.3). Catalysed by 3-hydroxyacyl-CoA dehydrogenase / enoyl-CoA hydratase / 3-hydroxybutyryl-CoA epimerase: EPZ47_20260; 3-hydroxyacyl-CoA dehydrogenase / enoyl-CoA hydratase / 3-hydroxybutyryl-CoA epimerase / enoyl-CoA isomerase: fadB.
- (R)-3-Hydroxybutanoyl-CoA <=> Poly-beta-hydroxybutyrate. n (R)-3-Hydroxybutanoyl-CoA <=> Poly-beta-hydroxybutyrate + n CoA (R04254, EC 2.3.1.304). Catalysed by poly[(R)-3-hydroxyalkanoate] polymerase subunit PhaC: phaC (EPZ47_01970), phaC (EPZ47_01980).
- Crotonoyl-CoA <=> Butanoyl-CoA. Butanoyl-CoA + NAD+ <=> Crotonoyl-CoA + NADH + H+ (R01171, EC 1.3.1.44). Catalysed by enoyl-[acyl-carrier protein] reductase / trans-2-enoyl-CoA reductase (NAD+): EPZ47_24905.
- 3-Oxopropanoate <=> beta-Alanine. L-Alanine + 3-Oxopropanoate <=> Pyruvate + beta-Alanine (R00907, EC 2.6.1.18). Catalysed by beta-alanine--pyruvate transaminase: EPZ47_03445, EPZ47_11500.
- 3-Oxopropanoate <=> beta-Alanine. beta-Alanine + 2-Oxoglutarate <=> 3-Oxopropanoate + L-Glutamate (R00908, EC 2.6.1.19). Catalysed by 4-aminobutyrate aminotransferase: EPZ47_15455; 4-aminobutyrate aminotransferase / (S)-3-amino-2-methylpropionate transaminase / 5-aminovalerate transaminase: gabT.
- Propanoyl-CoA <=> Propanoyl phosphate. Propanoyl-CoA + Orthophosphate <=> Propanoyl phosphate + CoA (R00921, EC 2.3.1.8). Catalysed by phosphate acetyltransferase: EPZ47_04615.
- Propanoyl-CoA <=> 2-Methylacetoacetyl-CoA. Propanoyl-CoA + Acetyl-CoA <=> CoA + 2-Methylacetoacetyl-CoA (R00927, EC 2.3.1.16). Catalysed by acetyl-CoA acyltransferase: EPZ47_08295, fadA.
- Propanoyl-CoA <=> Enzyme N6-(S-propyldihydrolipoyl)lysine. Propanoyl-CoA + Enzyme N6-(dihydrolipoyl)lysine <=> CoA + Enzyme N6-(S-propyldihydrolipoyl)lysine (R10998, EC 2.3.1.168). Catalysed by 2-oxoisovalerate dehydrogenase E2 component (dihydrolipoyl transacylase): EPZ47_12085.
- Fumarate <=> L-Aspartate. L-Aspartate <=> Fumarate + Ammonia (R00490, EC 4.3.1.1). Catalysed by aspartate ammonia-lyase: aspA (EPZ47_29500).
- L-Glutamate <=> L-Glutamine. L-Glutamine + H2O <=> L-Glutamate + Ammonia (R00256, EC 3.5.1.2, 6.3.5.5). Catalysed by glutaminase: EPZ47_10400; carbamoyl-phosphate synthase large subunit: EPZ47_04040; carbamoyl-phosphate synthase small subunit: EPZ47_04035.
- 2-Oxoglutaramate <=> 2-Oxoglutarate. 2-Oxoglutaramate + H2O <=> 2-Oxoglutarate + Ammonia (R00269, EC 3.5.1.3). Catalysed by omega-amidase: EPZ47_05290.
- L-Glutamate <=> D-Glutamate (R00260, EC 5.1.1.3). Catalysed by glutamate racemase: EPZ47_24830.
- 2-Oxoglutarate <=> L-Glutamate. 2 L-Glutamate + NADP+ <=> L-Glutamine + 2-Oxoglutarate + NADPH + H+ (R00114, EC 1.4.1.13). Catalysed by glutamate synthase (NADPH) large chain: EPZ47_02080; glutamate synthase (NADPH) small chain: EPZ47_02085.
- L-Glutamate <=> (S)-1-Pyrroline-5-carboxylate. (S)-1-Pyrroline-5-carboxylate + NAD+ + 2 H2O <=> L-Glutamate + NADH + H+ (R00707, EC 1.2.1.88). Catalysed by RHH-type transcriptional regulator, proline utilization regulon repressor / proline dehydrogenase / delta 1-pyrroline-5-carboxylate dehydrogenase: EPZ47_02350.
- 2-Oxoglutarate <=> L-Glutamate. L-Glutamate + NAD+ + H2O <=> 2-Oxoglutarate + Ammonia + NADH + H+ (R00243, EC 1.4.1.2). Catalysed by glutamate dehydrogenase: EPZ47_12795.
- Glyoxylate <=> 2-Hydroxy-3-oxopropanoate. 2 Glyoxylate <=> 2-Hydroxy-3-oxopropanoate + CO2 (R00013, EC 4.1.1.47). Catalysed by tartronate-semialdehyde synthase: gcl (EPZ47_21050).
- Glyoxylate <=> Glycolate. Glycolate + NADP+ <=> Glyoxylate + NADPH + H+ (R00465, EC 1.1.1.79). Catalysed by glyoxylate/hydroxypyruvate/2-ketogluconate reductase: EPZ47_04840; glyoxylate/hydroxypyruvate reductase: EPZ47_17800.
- (4R)-4-Hydroxy-2-oxoglutarate <=> L-erythro-4-Hydroxyglutamate. L-erythro-4-Hydroxyglutamate + 2-Oxoglutarate <=> (4R)-4-Hydroxy-2-oxoglutarate + L-Glutamate (R05052, EC 2.6.1.1). Catalysed by aspartate aminotransferase: EPZ47_07900.
- L-erythro-4-Hydroxyglutamate <=> L-1-Pyrroline-3-hydroxy-5-carboxylate. L-1-Pyrroline-3-hydroxy-5-carboxylate + NAD+ + 2 H2O <=> L-erythro-4-Hydroxyglutamate + NADH + H+ (R04444, EC 1.2.1.88). Catalysed by RHH-type transcriptional regulator, proline utilization regulon repressor / proline dehydrogenase / delta 1-pyrroline-5-carboxylate dehydrogenase: EPZ47_02350.
- L-erythro-4-Hydroxyglutamate <=> L-1-Pyrroline-3-hydroxy-5-carboxylate. L-1-Pyrroline-3-hydroxy-5-carboxylate + NADP+ + 2 H2O <=> L-erythro-4-Hydroxyglutamate + NADPH + H+ (R04445, EC 1.2.1.88). Catalysed by RHH-type transcriptional regulator, proline utilization regulon repressor / proline dehydrogenase / delta 1-pyrroline-5-carboxylate dehydrogenase: EPZ47_02350.
- L-erythro-4-Hydroxyglutamate <=> L-4-Hydroxyglutamate semialdehyde. L-erythro-4-Hydroxyglutamate + NADH + H+ <=> L-4-Hydroxyglutamate semialdehyde + NAD+ + H2O (R05051, EC 1.2.1.88). Catalysed by RHH-type transcriptional regulator, proline utilization regulon repressor / proline dehydrogenase / delta 1-pyrroline-5-carboxylate dehydrogenase: EPZ47_02350.
- Glyoxylate <=> Glycolate. Glycolate + Acceptor <=> Glyoxylate + Reduced acceptor (R00476, EC 1.1.99.14). Catalysed by glycolate dehydrogenase FAD-linked subunit: glcD; glycolate dehydrogenase FAD-binding subunit: glcE; glycolate dehydrogenase iron-sulfur subunit: EPZ47_17170.
- Pyridoxine <=> Pyridoxine phosphate. ATP + Pyridoxine <=> ADP + Pyridoxine phosphate (R01909, EC 2.7.1.35). Catalysed by pyridoxine kinase: pdxY (EPZ47_29645).
- Hydroxypyruvate <=> 2-Hydroxy-3-oxopropanoate (R01394, EC 5.3.1.22). Catalysed by hydroxypyruvate isomerase: EPZ47_11270, hyi (EPZ47_21055).
- Glycine <=> L-Threonine. L-Threonine <=> Glycine + Acetaldehyde (R00751, EC 4.1.2.48). Catalysed by threonine aldolase: EPZ47_03535, EPZ47_22825, EPZ47_27500.
- Glycine <=> Hydrogen cyanide. Glycine + 2 Acceptor <=> Hydrogen cyanide + CO2 + 2 Reduced acceptor (R05704, EC 1.4.99.5). Catalysed by hydrogen cyanide synthase HcnA: hcnA (EPZ47_12195); hydrogen cyanide synthase HcnB: hcnB (EPZ47_12200); hydrogen cyanide synthase HcnC: hcnC (EPZ47_12205).
- Ammonia <=> Hydroxylamine. Ammonia + NAD+ + H2O <=> Hydroxylamine + NADH + H+ (R00143, EC 1.7.99.1). Catalysed by nitrite reductase (NO-forming) / hydroxylamine reductase: EPZ47_12960.
- Ammonia <=> Carbamoyl phosphate. ATP + Ammonia + HCO3- <=> ADP + Carbamoyl phosphate + H2O (R00150, EC 2.7.2.2). Catalysed by carbamate kinase: arcC (EPZ47_06535).
- alpha-Aminopropiononitrile <=> Alanine. alpha-Aminopropiononitrile + 2 H2O <=> Alanine + Ammonia (R03542, EC 3.5.5.1). Catalysed by nitrilase: EPZ47_13415.
- gamma-Amino-gamma-cyanobutanoate <=> Glutamate. gamma-Amino-gamma-cyanobutanoate + 2 H2O <=> Glutamate + Ammonia (R01887, EC 3.5.5.1). Catalysed by nitrilase: EPZ47_13415.
- L-Aspartate <=> D-Aspartate (R00491, EC 5.1.1.13). Catalysed by aspartate racemase: EPZ47_09715.
- Oxaloacetate <=> Pyruvate. Oxaloacetate <=> Pyruvate + CO2 (R00217, EC 4.1.1.112). Catalysed by oxaloacetate decarboxylase: EPZ47_10060.
- Acetate <=> Acetyl adenylate. ATP + Acetate <=> Diphosphate + Acetyl adenylate (R00316, EC 6.2.1.1). Catalysed by acetyl-CoA synthetase: EPZ47_14475, acs.
- Acetyl adenylate <=> Acetyl-CoA. Acetyl adenylate + CoA <=> AMP + Acetyl-CoA (R00236, EC 6.2.1.1). Catalysed by acetyl-CoA synthetase: EPZ47_14475, acs.
- Acetaldehyde <=> Acetate. Acetaldehyde + NAD+ + H2O <=> Acetate + NADH + H+ (R00710, EC 1.2.1.3). Catalysed by aldehyde dehydrogenase (NAD+): EPZ47_11505, EPZ47_17895, EPZ47_18565.
- Acetaldehyde <=> Acetate. Acetaldehyde + NADP+ + H2O <=> Acetate + NADPH + H+ (R00711, EC 1.2.1.-). Catalysed by aldehyde dehydrogenase: EPZ47_14175, EPZ47_26200.
- Pyruvate <=> Acetyl-CoA. Pyruvate + CoA + NAD+ <=> Acetyl-CoA + CO2 + NADH + H+ (R00209, EC 1.2.1.104). Catalysed by pyruvate dehydrogenase E1 component: aceE (EPZ47_02400); dihydrolipoyl dehydrogenase: lpdA; pyruvate dehydrogenase E2 component (dihydrolipoyllysine-residue acetyltransferase): aceF (EPZ47_02395), EPZ47_13930.
- Pyruvate <=> (R)-Lactate. (R)-Lactate + Acceptor <=> Pyruvate + Reduced acceptor (R00297, EC 1.1.99.6). Catalysed by D-lactate dehydrogenase: EPZ47_03950.
- Pyruvate <=> (R)-Lactate. (R)-Lactate + NAD+ <=> Pyruvate + NADH + H+ (R00704, EC 1.1.1.28). Catalysed by D-lactate dehydrogenase: EPZ47_22580.
- Pyruvate <=> L-Cysteine. L-Cysteine + H2O <=> Hydrogen sulfide + Pyruvate + Ammonia (R00782, EC 4.4.1.13). Catalysed by cysteine-S-conjugate beta-lyase: EPZ47_15090.
- L-Cystine <=> Thiocysteine. L-Cystine + H2O <=> Pyruvate + Ammonia + Thiocysteine (R02408, EC 4.4.1.13). Catalysed by cysteine-S-conjugate beta-lyase: EPZ47_15090.
- L-Cysteate <=> 3-Sulfopyruvate. L-Cysteate + 2-Oxoglutarate <=> 3-Sulfopyruvate + L-Glutamate (R02433, EC 2.6.1.1). Catalysed by aspartate aminotransferase: EPZ47_07900.
- D-Alanine <=> D-Alanyl-D-alanine. ATP + 2 D-Alanine <=> ADP + Orthophosphate + D-Alanyl-D-alanine (R01150, EC 6.3.2.4). Catalysed by D-alanine-D-alanine ligase: EPZ47_24480.
- Pyruvate <=> Mercaptopyruvate. Mercaptopyruvate + Thioredoxin <=> Hydrogen sulfide + Pyruvate + Thioredoxin disulfide (R03105, EC 2.8.1.2). Catalysed by thiosulfate/3-mercaptopyruvate sulfurtransferase: EPZ47_02640, EPZ47_28155.
- D-Cysteine <=> Pyruvate. D-Cysteine + H2O <=> Hydrogen sulfide + Ammonia + Pyruvate (R01874, EC 4.4.1.15). Catalysed by D-cysteine desulfhydrase: EPZ47_01215.
- 3-Sulfinylpyruvate <=> 3-Sulfino-L-alanine. 3-Sulfino-L-alanine + 2-Oxoglutarate <=> 3-Sulfinylpyruvate + L-Glutamate (R02619, EC 2.6.1.1). Catalysed by aspartate aminotransferase: EPZ47_07900.
- L-Cysteine + [Enzyme]-cysteine <=> [Enzyme]-S-sulfanylcysteine. [Enzyme]-cysteine + L-Cysteine <=> [Enzyme]-S-sulfanylcysteine + L-Alanine (R07460, EC 2.8.1.7). Catalysed by cysteine desulfurase: EPZ47_05205, EPZ47_19960.
- Mercaptopyruvate <=> L-Cysteine. L-Cysteine + 2-Oxoglutarate <=> Mercaptopyruvate + Glutamate (R00896, EC 2.6.1.1). Catalysed by aspartate aminotransferase: EPZ47_07900.
- Phosphoenolpyruvate <=> Pyruvate. Nucleoside triphosphate + Pyruvate <=> NDP + Phosphoenolpyruvate (R02320, EC 2.7.1.40). Catalysed by pyruvate kinase: pyk.
- Oxaloacetate <=> L-Aspartate. L-Aspartate + H2O + Oxygen <=> Oxaloacetate + Ammonia + Hydrogen peroxide (R00357, EC 1.4.3.16). Catalysed by L-aspartate oxidase: EPZ47_07285.
- Glyoxylate <=> Glycolate. Glycolate + NAD+ <=> Glyoxylate + NADH + H+ (R00717, EC 1.1.1.29). Catalysed by glycerate dehydrogenase: EPZ47_24675.
- 2-Oxoglutarate <=> Succinyl-CoA. 2-Oxoglutarate + CoA + NAD+ <=> Succinyl-CoA + CO2 + NADH + H+ (R08549, EC 1.2.1.105). Catalysed by 2-oxoglutarate dehydrogenase E1 component: EPZ47_20980; dihydrolipoyl dehydrogenase: lpdA; 2-oxoglutarate dehydrogenase E2 component (dihydrolipoamide succinyltransferase): odhB.
- D-Glutamate <=> D-Glutamine. D-Glutamine + H2O <=> D-Glutamate + Ammonia (R01579, EC 3.5.1.2). Catalysed by glutaminase: EPZ47_10400.
- (3S)-Citramalyl-CoA <=> Itaconyl-CoA. (3S)-Citramalyl-CoA <=> Itaconyl-CoA + H2O (R02491, EC 4.2.1.56). Catalysed by itaconyl-CoA hydratase / mesaconyl-C4 CoA hydratase: EPZ47_18745.
- (3S)-Citramalyl-CoA <=> (S)-2-Methylmalate. Succinyl-CoA + (S)-2-Methylmalate <=> Succinate + (3S)-Citramalyl-CoA (R03154, EC 2.8.3.22). Catalysed by itaconate CoA-transferase: EPZ47_18730.
- Long-chain acyl-[acyl-carrier protein] <=> 5'-Methylthioadenosine. Acyl-[acyl-carrier protein] + S-Adenosyl-L-methionine <=> Acyl-carrier protein + 5'-Methylthioadenosine + N-Acyl-L-homoserine lactone (R08940, EC 2.3.1.184). Catalysed by acyl homoserine lactone synthase: EPZ47_17255; acyl homoserine lactone synthase: EPZ47_16230.
- 5'-Methylthioadenosine <=> 5'-S-Methyl-5'-thioinosine. 5'-Methylthioadenosine + H2O <=> 5'-S-Methyl-5'-thioinosine + Ammonia (R09660, EC 3.5.4.31). Catalysed by 5-methylthioadenosine/S-adenosylhomocysteine deaminase: EPZ47_08370.
- 5'-S-Methyl-5'-thioinosine <=> S-Methyl-5-thio-D-ribose 1-phosphate. 5'-S-Methyl-5'-thioinosine + Orthophosphate <=> Hypoxanthine + S-Methyl-5-thio-D-ribose 1-phosphate (R09668, EC 2.4.2.44). Catalysed by 5'-methylthioinosine phosphorylase: EPZ47_09530.
- Succinate semialdehyde <=> 2,4-Dihydroxyhept-2-enedioate. Succinate semialdehyde + Pyruvate <=> 2,4-Dihydroxyhept-2-enedioate (R01647, EC 4.1.2.52). Catalysed by 4-hydroxy-2-oxoheptanedioate aldolase: hpaI (EPZ47_13740).
- 2-Hydroxy-6-oxoocta-2,4,7-trienoate <=> 3-Vinylcatechol. 3-Vinylcatechol + Oxygen <=> 2-Hydroxy-6-oxoocta-2,4,7-trienoate (R05404, EC 1.13.11.2). Catalysed by catechol 2,3-dioxygenase: EPZ47_10830.
- 2-Methylpropanoyl-CoA <=> 2-Methylprop-2-enoyl-CoA. 2-Methylpropanoyl-CoA + Acceptor <=> 2-Methylprop-2-enoyl-CoA + Reduced acceptor (R02661, EC 1.3.8.1, 1.3.8.7). Catalysed by butyryl-CoA dehydrogenase: EPZ47_14490; acyl-CoA dehydrogenase: EPZ47_10055, EPZ47_16025, EPZ47_18725.
- 2-Methylprop-2-enoyl-CoA <=> (S)-3-Hydroxyisobutyryl-CoA. 2-Methylprop-2-enoyl-CoA + H2O <=> (S)-3-Hydroxyisobutyryl-CoA (R04224, EC 4.2.1.17). Catalysed by enoyl-CoA hydratase: EPZ47_14495; 3-hydroxyacyl-CoA dehydrogenase / enoyl-CoA hydratase / 3-hydroxybutyryl-CoA epimerase: EPZ47_20260; 3-hydroxyacyl-CoA dehydrogenase / enoyl-CoA hydratase / 3-hydroxybutyryl-CoA epimerase / enoyl-CoA isomerase: fadB.
- (S)-3-Hydroxyisobutyrate <=> (S)-Methylmalonate semialdehyde. (S)-3-Hydroxyisobutyrate + NAD+ <=> (S)-Methylmalonate semialdehyde + NADH + H+ (R05066, EC 1.1.1.31). Catalysed by 3-hydroxyisobutyrate dehydrogenase: mmsB (EPZ47_03525).
- (S)-Methylmalonate semialdehyde <=> Propanoyl-CoA. (S)-Methylmalonate semialdehyde + CoA + NAD+ <=> Propanoyl-CoA + CO2 + NADH + H+ (R00935, EC 1.2.1.27). Catalysed by malonate-semialdehyde dehydrogenase (acetylating) / methylmalonate-semialdehyde dehydrogenase: EPZ47_03450, EPZ47_03520, EPZ47_12235.
- (S)-Methylmalonate semialdehyde <=> Methylmalonate. (S)-Methylmalonate semialdehyde + NAD+ + H2O <=> Methylmalonate + NADH + H+ (R03869, EC 1.2.1.3). Catalysed by aldehyde dehydrogenase (NAD+): EPZ47_11505, EPZ47_17895, EPZ47_18565.
- (S)-Methylmalonate semialdehyde <=> L-3-Aminoisobutanoate. L-Alanine + (S)-Methylmalonate semialdehyde <=> Pyruvate + L-3-Aminoisobutanoate (R04187, EC 2.6.1.18). Catalysed by beta-alanine--pyruvate transaminase: EPZ47_03445, EPZ47_11500.
- (S)-Methylmalonate semialdehyde <=> L-3-Aminoisobutanoate. L-3-Aminoisobutanoate + 2-Oxoglutarate <=> (S)-Methylmalonate semialdehyde + L-Glutamate (R04188, EC 2.6.1.22). Catalysed by 4-aminobutyrate aminotransferase / (S)-3-amino-2-methylpropionate transaminase / 5-aminovalerate transaminase: gabT.
- 2-Methylpropanoyl-CoA <=> [Dihydrolipoyllysine-residue (2-methylpropanoyl)transferase] S-(2-methylpropanoyl)dihydrolipoyllysine. 2-Methylpropanoyl-CoA + Enzyme N6-(dihydrolipoyl)lysine <=> CoA + [Dihydrolipoyllysine-residue (2-methylpropanoyl)transferase] S-(2-methylpropanoyl)dihydrolipoyllysine (R02662, EC 2.3.1.168). Catalysed by 2-oxoisovalerate dehydrogenase E2 component (dihydrolipoyl transacylase): EPZ47_12085.
- D-Phenylalanine <=> Phenylpyruvate. D-Phenylalanine + H2O + Quinone <=> Phenylpyruvate + Ammonia + Hydroquinone (R01374, EC 1.4.5.1). Catalysed by D-amino-acid dehydrogenase: EPZ47_03805, EPZ47_28895.
- Phenylpyruvate <=> 2-Hydroxyphenylacetate. Phenylpyruvate + Oxygen <=> 2-Hydroxyphenylacetate + CO2 (R01372, EC 1.13.11.27). Catalysed by 4-hydroxyphenylpyruvate dioxygenase: hppD.
- 2-Phenylacetamide <=> Phenylacetic acid. 2-Phenylacetamide + H2O <=> Phenylacetic acid + Ammonia (R02540, EC 3.5.1.4). Catalysed by amidase: EPZ47_13310, EPZ47_15380, EPZ47_16765, EPZ47_23425.
- Phenylacetic acid <=> Phenylacetaldehyde. Phenylacetaldehyde + NAD+ + H2O <=> Phenylacetic acid + NADH + H+ (R02536, EC 1.2.1.39). Catalysed by phenylacetaldehyde dehydrogenase: EPZ47_15460, EPZ47_15720.
- L-Phenylalanine <=> N-Acetyl-L-phenylalanine. Acetyl-CoA + L-Phenylalanine <=> CoA + N-Acetyl-L-phenylalanine (R00693, EC 2.3.1.53). Catalysed by L-phenylalanine/L-methionine N-acetyltransferase: EPZ47_15940.
- L-Phenylalanine <=> 2-Phenylacetamide. L-Phenylalanine + Oxygen <=> 2-Phenylacetamide + CO2 (R00698, EC 1.11.1.21). Catalysed by catalase-peroxidase: katG (EPZ47_03665).

The pathway described above: Metabolic pathways - Pseudomonas viciae
KEGG pathway pvk01100
